Cholesterol metabolism in Pseudomonas putida TRO1
Subsystem of AGORA2 Pseudomonas putida TRO1, a genome-scale metabolic model of Pseudomonas putida TRO1, version 2.01. It holds 3 reactions and 2 genes.
Reactions are grouped by the subsystem they have in other AGORA2 strains.

1. Dimethylallyltranstransferase, EC 2.5.1.1
   Dimethylallyl diphosphate + Isopentenyl diphosphate → Geranyl diphosphate + Diphosphate  (cytoplasm)
   Genes: unknown genes and C206_RS25180

2. Geranyltranstransferase, EC 2.5.1.10
   Geranyl diphosphate + Isopentenyl diphosphate → Farnesyl diphosphate + Diphosphate  (cytoplasm)
   Genes: C206_RS25180 and unknown genes

3. Farnesyltranstransferase (Trans, Trans, Cis-Geranylgeranyl Diphosphate-Generating), EC 2.5.1.-
   Farnesyl diphosphate + Isopentenyl diphosphate → Diphosphate + trans,trans,cis-Geranylgeranyl diphosphate  (cytoplasm)
   Genes: C206_RS03120

Genes: C206_RS25180, C206_RS03120